A KEGG organism pathway
Organism: Francisella philomiragia O#319-036 (Prokaryotes > Bacteria > other Gammaproteobacteria > Francisella)
Genes are placed on KEGG's reference pathway by orthology. The organism may not use every step.

Reaction sequence 1
1. Phosphoenolpyruvate + D-Erythrose 4-phosphate => 2-Dehydro-3-deoxy-D-arabino-heptonate 7-phosphate. Phosphoenolpyruvate + D-Erythrose 4-phosphate + H2O <=> 2-Dehydro-3-deoxy-D-arabino-heptonate 7-phosphate + Orthophosphate (R01826, EC 2.5.1.54). Catalysed by 3-deoxy-7-phosphoheptulonate synthase: LA56_404.
2. 2-Dehydro-3-deoxy-D-arabino-heptonate 7-phosphate => 3-Dehydroquinate. 2-Dehydro-3-deoxy-D-arabino-heptonate 7-phosphate <=> 3-Dehydroquinate + Orthophosphate (R03083, EC 4.2.3.4). Catalysed by 3-dehydroquinate synthase: aroB (LA56_293).
3. 3-Dehydroquinate <=> 3-Dehydroshikimate. 3-Dehydroquinate <=> 3-Dehydroshikimate + H2O (R03084, EC 4.2.1.10). Catalysed by 3-dehydroquinate dehydratase II: aroQ (LA56_39).
4. 3-Dehydroshikimate <=> Shikimate. Shikimate + NADP+ <=> 3-Dehydroshikimate + NADPH + H+ (R02413, EC 1.1.1.25). Catalysed by shikimate dehydrogenase: aroE (LA56_1417).
5. Shikimate => Shikimate 3-phosphate. ATP + Shikimate <=> ADP + Shikimate 3-phosphate (R02412, EC 2.7.1.71). Catalysed by shikimate kinase: aroK (LA56_292).
6. Shikimate 3-phosphate <=> 5-O-(1-Carboxyvinyl)-3-phosphoshikimate. Phosphoenolpyruvate + Shikimate 3-phosphate <=> Orthophosphate + 5-O-(1-Carboxyvinyl)-3-phosphoshikimate (R03460, EC 2.5.1.19). Catalysed by 3-phosphoshikimate 1-carboxyvinyltransferase: aroA (LA56_638).
7. 5-O-(1-Carboxyvinyl)-3-phosphoshikimate => Chorismate. 5-O-(1-Carboxyvinyl)-3-phosphoshikimate <=> Chorismate + Orthophosphate (R01714, EC 4.2.3.5). Catalysed by chorismate synthase: aroC (LA56_1742).

Reaction sequence 2
1. Chorismate => Anthranilate. Chorismate + Ammonia <=> Anthranilate + Pyruvate + H2O (R00985, EC 4.1.3.27). Catalysed by anthranilate synthase component I: trpE (LA56_1362); anthranilate synthase component II: LA56_382, LA56_1361. Alternatively: Chorismate + L-Glutamine <=> Anthranilate + Pyruvate + L-Glutamate (R00986, EC 4.1.3.27). Catalysed by anthranilate synthase component I: trpE; anthranilate synthase component II: LA56_382, LA56_1361.
2. Anthranilate <=> N-(5-Phospho-D-ribosyl)anthranilate. N-(5-Phospho-D-ribosyl)anthranilate + Diphosphate <=> Anthranilate + 5-Phospho-alpha-D-ribose 1-diphosphate (R01073, EC 2.4.2.18). Catalysed by anthranilate phosphoribosyltransferase: trpD (LA56_1360).
3. N-(5-Phospho-D-ribosyl)anthranilate <=> 1-(2-Carboxyphenylamino)-1-deoxy-D-ribulose 5-phosphate (R03509, EC 5.3.1.24). Catalysed by indole-3-glycerol phosphate synthase / phosphoribosylanthranilate isomerase: LA56_1357.
4. 1-(2-Carboxyphenylamino)-1-deoxy-D-ribulose 5-phosphate <=> Indoleglycerol phosphate. 1-(2-Carboxyphenylamino)-1-deoxy-D-ribulose 5-phosphate <=> Indoleglycerol phosphate + CO2 + H2O (R03508, EC 4.1.1.48). Catalysed by indole-3-glycerol phosphate synthase / phosphoribosylanthranilate isomerase: LA56_1357.
5. Indoleglycerol phosphate <=> L-Tryptophan. L-Serine + Indoleglycerol phosphate <=> L-Tryptophan + D-Glyceraldehyde 3-phosphate + H2O (R02722, EC 4.2.1.20). Catalysed by tryptophan synthase alpha chain: trpA (LA56_1318); tryptophan synthase beta chain: trpB (LA56_1316).

Reaction sequence 3
1. Chorismate <=> Prephenate (R01715, EC 5.4.99.5). Catalysed by chorismate mutase: LA56_1390; chorismate mutase: aroH (LA56_1702).
2. Prephenate => Phenylpyruvate. Prephenate <=> Phenylpyruvate + H2O + CO2 (R01373, EC 4.2.1.51, 4.2.1.91). Catalysed by cyclohexadienyl dehydratase: LA56_1538; prephenate dehydratase: pheA (LA56_181).
3. Phenylpyruvate <=> L-Phenylalanine. L-Phenylalanine + 2-Oxoglutarate <=> Phenylpyruvate + L-Glutamate (R00694, EC 2.6.1.1, 2.6.1.9). Catalysed by aspartate aminotransferase: LA56_282, LA56_1751, LA56_1302; histidinol-phosphate aminotransferase: hisC (LA56_235).

Reaction sequence 4
1. Chorismate <=> Prephenate. Reaction R01715 (LA56_1390, aroH), as in step 1 of reaction sequence 3.
2. Prephenate <=> 3-(4-Hydroxyphenyl)pyruvate. Prephenate + NAD+ <=> 3-(4-Hydroxyphenyl)pyruvate + CO2 + NADH + H+ (R01728, EC 1.3.1.12). Catalysed by prephenate dehydrogenase: LA56_1394.
3. 3-(4-Hydroxyphenyl)pyruvate <=> L-Tyrosine. L-Tyrosine + 2-Oxoglutarate <=> 3-(4-Hydroxyphenyl)pyruvate + L-Glutamate (R00734, EC 2.6.1.1, 2.6.1.9). Catalysed by aspartate aminotransferase: LA56_282, LA56_1751, LA56_1302; histidinol-phosphate aminotransferase: hisC.

Further reactions
- L-Arogenate => L-Phenylalanine. L-Arogenate <=> L-Phenylalanine + H2O + CO2 (R00691, EC 4.2.1.51, 4.2.1.91). Catalysed by cyclohexadienyl dehydratase: LA56_1538; prephenate dehydratase: pheA.
- Indoleglycerol phosphate <=> Indole. Indoleglycerol phosphate <=> Indole + D-Glyceraldehyde 3-phosphate (R02340, EC 4.2.1.20). Catalysed by tryptophan synthase alpha chain: trpA; tryptophan synthase beta chain: trpB.
- Indole => L-Tryptophan. L-Serine + Indole <=> L-Tryptophan + H2O (R00674, EC 4.2.1.20). Catalysed by tryptophan synthase alpha chain: trpA; tryptophan synthase beta chain: trpB.

This pathway is Phenylalanine, tyrosine and tryptophan biosynthesis - Francisella philomiragia O#319-036.
KEGG pathway fpm00400
Class: Metabolism > Amino acid metabolism

Modules complete in this genome
- Shikimate pathway, phosphoenolpyruvate + erythrose-4P => chorismate (M00022)
- Tryptophan biosynthesis, chorismate => tryptophan (M00023)
